De Novo Triacylglycerol Biosynthesis TG(22:0/12:0/a-13:0) (SMP0036028, PW036930)

Organism: Homo sapiens
Category: Metabolic

Description
A triglyceride (TG, triacylglycerol, TAG, or triacylglyceride) is an ester derived from glycerol and three fatty acids. Triglycerides are the main constituents of body fat in humans and other animals, as well as vegetable fat. They are also present in the blood to enable the bidirectional transference of adipose fat and blood glucose from the liver, and are a major component of human skin oils. (Wikipedia) De novo biosynthesis of triglycerides is also known as the phosphatidic acid pathway, and it is mainly associated with the liver and adipose tissue. All membrane-localized enzymes are coloured dark green in the image. First, dihydroxyacetone phosphate (or glycerone phosphate) from glycolysis is used by the cytosolic enzyme glycerol-3-phosphate dehydrogenase [NAD(+)] to synthesize sn-glycerol 3-phosphate. Second, the mitochondrial outer membrane enzyme glycerol-3-phosphate acyltransferase esterifies an acyl-group to the sn-1 position of sn-glycerol 3-phosphate to form 1-acyl-sn-glycerol 3-phosphate (lysophosphatidic acid or LPA). The next three steps are localized to the endoplasmic reticulum membrane. The enzyme 1-acyl-sn-glycerol-3-phosphate acyltransferase converts LPA into phosphatidic acid (1,2-diacyl-sn-glycerol 3-phosphate) by esterifying an acyl-group to the sn-2 position of the glycerol backbone. Next, magnesium-dependent phosphatidate phosphatase catalyzes the conversion of phosphatidic acid into diacylglycerol. Last, the enzyme diacylglycerol O-acyltransferase synthesizes triacylglycerol from diacylglycerol and a fatty acyl-CoA.

Steps
1. NADH + Dihydroxyacetone phosphate + Hydrogen Ion => NAD + Glycerol 3-phosphate; catalysed by Glycerol-3-phosphate dehydrogenase [NAD(+)], cytoplasmic (GPD1)
2. Docosanoyl-CoA + Glycerol 3-phosphate => Coenzyme A + LPA(22:0/0:0); catalysed by Glycerol-3-phosphate acyltransferase 1, mitochondrial (GPAM)
3. Lauroyl-CoA + LPA(22:0/0:0) => Coenzyme A + PA(22:0/12:0); catalysed by 1-acyl-sn-glycerol-3-phosphate acyltransferase alpha (AGPAT1)
4. Water + PA(22:0/12:0) => DG(22:0/12:0/0:0) + Phosphate; catalysed by Phosphatidate phosphatase LPIN1 (LPIN1)
5. Anteisotridecanoyl-CoA + DG(22:0/12:0/0:0) => Coenzyme A + TG(22:0/12:0/a-13:0); catalysed by Diacylglycerol O-acyltransferase 1 (DGAT1)

Linked pathways
Glycolysis via Dihydroxyacetone phosphate

Proteins
Glycerol-3-phosphate acyltransferase 1, mitochondrial (GPAM, Q9HCL2); Glycerol-3-phosphate dehydrogenase [NAD(+)], cytoplasmic (GPD1, P21695); 1-acyl-sn-glycerol-3-phosphate acyltransferase alpha (AGPAT1, Q99943); Diacylglycerol O-acyltransferase 1 (DGAT1, O75907); Phosphatidate phosphatase LPIN1 (LPIN1, Q14693)

Metabolites
Anteisotridecanoyl-CoA; Coenzyme A; DG(22:0/12:0/0:0); Dihydroxyacetone phosphate; Docosanoyl-CoA; Glycerol 3-phosphate; Hydrogen Ion; LPA(22:0/0:0); Lauroyl-CoA; NAD; NADH; PA(22:0/12:0); Phosphate; TG(22:0/12:0/a-13:0); Water

References
PMID 18238778, PMID 21873652, PMID 16214399, PMID 8944226, PMID 24549054, PMID 7772607, PMID 14702039, PMID 17974005